One subsystem of Path2Models BMID000000140855, a genome-scale metabolic model of Capnocytophaga canimorsus (strain 5): 4 reactions and 5 genes.
The model assigns no subsystems; reactions are grouped by the KEGG pathway of their KEGG reaction, so a group may be only a fragment of its pathway. Arrows are two-way because the pipeline did not curate directions.

- H2O + MNXM9283 <=> N-Acetylgalactosamine + MNXM9321 in the intracellular. MNXR17586_i (EC 3.2.1.35), encoded by Ccan_17870.
- H2O + MNXM7898 <=> MNXM9321 + N-Acetylgalactosamine 4-sulfate in the intracellular. MNXR60523_i (EC 3.2.1.35), encoded by Ccan_17870.
- H2O + MNXM9280 <=> N-acetyl-D-galactosamine + MNXM9325 in the intracellular. R07809_c (EC 3.2.1.52), encoded by Ccan_03860 or Ccan_04040 or Ccan_16820 or Ccan_20090.
- H2O + MNXM7904 <=> N-acetyl-D-galactosamine + MNXM9325 in the intracellular. R07810_c (EC 3.2.1.52), encoded by Ccan_03860 or Ccan_04040 or Ccan_16820 or Ccan_20090.

Subsystem: Glycosaminoglycan degradation